Pathway: Ubiquinone and other terpenoid-quinone biosynthesis - Bacillus subtilis QB928
KEGG pathway bsq00130
Organism: Bacillus subtilis QB928 (Prokaryotes > Bacteria > Bacilli > Bacillus)
Derived from the reference map by orthology, which does not show that the pathway is active here.
Class: Metabolism > Metabolism of cofactors and vitamins

Ubiquinone (UQ), also called coenzyme Q, and plastoquinone (PQ) are electron carriers in oxidative phosphorylation and photosynthesis, respectively. The quinoid nucleus of ubiquinone is derived from the shikimate pathway; 4-hydroxybenzoate is directly formed from chorismate in bacteria, while it can be formed from either chorismate or tyrosine in yeast. The following biosynthesis of terpenoid moiety involves reactions of prenylation, decarboxylation, and three hydroxylations alternating with three methylations. The order of these reactions are somewhat different between bacteria and yeast. Phylloquinone (vitamin K1), menaquinone (vitamin K2), and tocopherol (vitamin E) are fat-soluble vitamins. Phylloquinone is a compound present in all photosynthetic plants serving as a cofactor for photosystem I-mediated electron transport. Menaquinone is an obligatory component of the electron-transfer pathway in bacteria.

Menaquinone biosynthesis, chorismate (+ polyprenyl-PP) => menaquinol (module M00116, complete in this genome)
1. Chorismate <=> Isochorismate (R01717, EC 5.4.4.2). Catalysed by isochorismate synthase: dhbC (B657_31990); menaquinone-specific isochorismate synthase: menF (B657_30830).
2. Isochorismate => 2-Succinyl-5-enolpyruvyl-6-hydroxy-3-cyclohexene-1-carboxylate. Isochorismate + 2-Oxoglutarate <=> 2-Succinyl-5-enolpyruvyl-6-hydroxy-3-cyclohexene-1-carboxylate + CO2 (R08165, EC 2.2.1.9). Catalysed by 2-succinyl-5-enolpyruvyl-6-hydroxy-3-cyclohexene-1-carboxylate synthase: menD (B657_30820).
3. 2-Succinyl-5-enolpyruvyl-6-hydroxy-3-cyclohexene-1-carboxylate => (1R,6R)-6-Hydroxy-2-succinylcyclohexa-2,4-diene-1-carboxylate. 2-Succinyl-5-enolpyruvyl-6-hydroxy-3-cyclohexene-1-carboxylate <=> (1R,6R)-6-Hydroxy-2-succinylcyclohexa-2,4-diene-1-carboxylate + Pyruvate (R08166, EC 4.2.99.20). Catalysed by 2-succinyl-6-hydroxy-2,4-cyclohexadiene-1-carboxylate synthase: ytxM (B657_30810).
4. (1R,6R)-6-Hydroxy-2-succinylcyclohexa-2,4-diene-1-carboxylate => 2-Succinylbenzoate. 2-Succinylbenzoate + H2O <=> (1R,6R)-6-Hydroxy-2-succinylcyclohexa-2,4-diene-1-carboxylate (R04031, EC 4.2.1.113). Catalysed by o-succinylbenzoate synthase: menC (B657_30780).
5. 2-Succinylbenzoate => 2-Succinylbenzoyl-CoA. ATP + 2-Succinylbenzoate + CoA <=> AMP + Diphosphate + 2-Succinylbenzoyl-CoA (R04030, EC 6.2.1.26). Catalysed by o-succinylbenzoate---CoA ligase: menE (B657_30790).
6. 2-Succinylbenzoyl-CoA <=> 1,4-Dihydroxy-2-naphthoyl-CoA. 2-Succinylbenzoyl-CoA <=> 1,4-Dihydroxy-2-naphthoyl-CoA + H2O (R07263, EC 4.1.3.36). Catalysed by naphthoate synthase: menB (B657_30800).
7. 1,4-Dihydroxy-2-naphthoyl-CoA => 1,4-Dihydroxy-2-naphthoate. 1,4-Dihydroxy-2-naphthoyl-CoA + H2O <=> 1,4-Dihydroxy-2-naphthoate + CoA (R07262, EC 3.1.2.28). Catalysed by 1,4-dihydroxy-2-naphthoyl-CoA hydrolase: yuxO (B657_31670).
8. 1,4-Dihydroxy-2-naphthoate + all-trans-Polyprenyl diphosphate => Demethylmenaquinol. all-trans-Polyprenyl diphosphate + 1,4-Dihydroxy-2-naphthoate <=> Demethylmenaquinol + Diphosphate + CO2 (R10757, EC 2.5.1.74). Catalysed by 1,4-dihydroxy-2-naphthoate polyprenyltransferase: menA (B657_38490).
9. Demethylmenaquinol => Menaquinol. Demethylmenaquinol + S-Adenosyl-L-methionine <=> Menaquinol + S-Adenosyl-L-homocysteine (R09736, EC 2.1.1.163). Catalysed by demethylmenaquinone methyltransferase / 2-methoxy-6-polyprenyl-1,4-benzoquinol methylase: menH (B657_22750).

Further reactions
* 2-Methoxy-6-all-trans-polyprenyl-1,4-benzoquinol => 5-Methoxy-2-methyl-3-(all-trans-polyprenyl)benzene-1,4-diol. S-Adenosyl-L-methionine + 2-Methoxy-6-all-trans-polyprenyl-1,4-benzoquinol <=> S-Adenosyl-L-homocysteine + 5-Methoxy-2-methyl-3-(all-trans-polyprenyl)benzene-1,4-diol (R09737, EC 2.1.1.201). Catalysed by demethylmenaquinone methyltransferase / 2-methoxy-6-polyprenyl-1,4-benzoquinol methylase: menH.
* 4-Hydroxy-3-polyprenylbenzoate => 2-Polyprenylphenol. 2-Polyprenylphenol + CO2 <=> 4-Hydroxy-3-polyprenylbenzoate (R04985, EC 4.1.1.98). Catalysed by flavin prenyltransferase: ubiX (B657_03630).
* Phylloquinone => Phylloquinol. Phylloquinone + NADH + H+ <=> Phylloquinol + NAD+ (R03816, EC 1.6.5.2). Catalysed by NAD(P)H dehydrogenase (quinone): yhcB (B657_09020).
* Menaquinone => Menaquinol. Menaquinone + H+ + NADH <=> Menaquinol + NAD+ (R02964, EC 1.6.5.2). Catalysed by NAD(P)H dehydrogenase (quinone): yhcB.
* 2-Polyprenyl-6-methoxy-1,4-benzoquinone + S-Adenosyl-L-methionine <=> 2-Polyprenyl-3-methyl-6-methoxy-1,4-benzoquinone + S-Adenosyl-L-homocysteine (R08774). Catalysed by demethylmenaquinone methyltransferase / 2-methoxy-6-polyprenyl-1,4-benzoquinol methylase: menH.

Compounds on the reference map, across all species
L-Tyrosine; 4-Hydroxybenzoate; p-Coumaroyl-CoA; Chorismate; Geranyl diphosphate; Geranylgeranyl diphosphate; Ubiquinol; trans-Cinnamate; Homogentisate; 4-Coumarate; Menaquinone; Isochorismate; 3-(4-Hydroxyphenyl)pyruvate; Phylloquinone; alpha-Tocopherol; gamma-Tocopherol; 2-Succinylbenzoate; 4-Hydroxybenzoyl-CoA; 2-Succinylbenzoyl-CoA; Phylloquinol; 1,4-Dihydroxy-2-naphthoate; (R)-3-(4-Hydroxyphenyl)lactate; 4-(beta-D-Glucosyloxy)benzoate; all-trans-Nonaprenyl diphosphate; Phytyl diphosphate; 2-Polyprenylphenol; (1R,6R)-6-Hydroxy-2-succinylcyclohexa-2,4-diene-1-carboxylate; Menaquinol; all-trans-Polyprenyl diphosphate; 4-Hydroxy-3-polyprenylbenzoate; Vitamin K1 epoxide; Spirodilactone; Geranylhydroquinone; 2-Phytyl-1,4-naphthoquinone; delta-Tocopherol; beta-Tocopherol; alpha-Tocotrienol; beta-Tocotrienol; gamma-Tocotrienol; delta-Tocotrienol; 1,4-Dihydroxy-2-naphthoyl-CoA; 2-Methyl-6-phytylquinol; 2,3-Dimethyl-5-phytylquinol; 2-Succinyl-5-enolpyruvyl-6-hydroxy-3-cyclohexene-1-carboxylate; Plastoquinol-9; Futalosine; Dehypoxanthine futalosine; Cyclic dehypoxanthine futalosine; 1,4-Dihydroxy-6-naphthoate; Shikonin; 2-Polyprenyl-6-hydroxyphenol; 2-Polyprenyl-6-methoxyphenol; 3,4-Dihydroxy-5-polyprenylbenzoate; 3-Methoxy-4-hydroxy-5-polyprenylbenzoate; 2-Methyl-6-solanyl-1,4-benzoquinol; Geranyl-hydroxybenzoate; 3''-Hydroxy-geranylhydroquinone; Deoxyshikonin; Dihydroechinofuran; Dihydroshikonofuran; Demethylmenaquinol; 2-Methoxy-6-all-trans-polyprenyl-1,4-benzoquinol; 5-Methoxy-2-methyl-3-(all-trans-polyprenyl)benzene-1,4-diol; 2,3-Epoxymenaquinone; 6-Geranylgeranyl-2-methylbenzene-1,4-diol; 6-Geranylgeranyl-2,3-dimethylbenzene-1,4-diol; 3-[(1-Carboxyvinyl)oxy]benzoate; 6-Amino-6-deoxyfutalosine; Demethylphylloquinol; 3-Demethylubiquinol; 2-Carboxy-1,4-naphthoquinone

Modules complete in this genome
* Menaquinone biosynthesis, chorismate (+ polyprenyl-PP) => menaquinol (M00116)

Related pathways
* Oxidative phosphorylation; Phenylalanine, tyrosine and tryptophan biosynthesis; Terpenoid backbone biosynthesis
